One subsystem of Path2Models BMID000000141826, a genome-scale metabolic model of Desulfotomaculum carboxydivorans (strain DSM 14880 / VKM B-2319 / CO-1-SRB): 6 reactions.
The model assigns no subsystems; reactions are grouped by the KEGG pathway of their KEGG reaction, so a group may be only a fragment of its pathway. Arrows are two-way because the pipeline did not curate directions.

reaction | equation | compartment | EC | gene rule | PMID
4,5:9,10-diseco-3-hydroxy-5,9,17-trioxoandrosta-1(10),2-diene-4-oate hydrolase ( (2Z,4Z)-2-hydroxyhexa-2,4-dienoate-forming) | H2O + 3-Hydroxy-5,9,17-trioxo-4,5:9,10-disecoandrosta-1(10),2-dien-4-oate <-> H(+) + 2-Hydroxy-cis-hex-2,4-dienoate + 9,17-dioxo-1,2,3,4,10,19-hexanorandrostan-5-oate | intracellular | 3.7.1.17 | - | -
3,4-Dihydroxy-9,10-secoandrosta-1,3,5(10)-triene-9,17-dione:oxygen 4,5-oxidoreductase (decyclizing) | H(+) + 3-Hydroxy-5,9,17-trioxo-4,5:9,10-disecoandrosta-1(10),2-dien-4-oate <-> 3,4-dihydroxy-9,10-secoandrosta-1,3,5(10)-triene-9,17-dione + dioxygen | intracellular | 1.13.11.25 | - | -
3-hydroxy-9,10-secoandrosta-1,3,5(10)-triene-9,17-dione,FMNH2:oxygen oxidoreductase | H(+) + H2O + 3,4-dihydroxy-9,10-secoandrosta-1,3,5(10)-triene-9,17-dione + flavin mononucleotide <-> FMNH2 + dioxygen + 3-hydroxy-9,10-secoandrosta-1,3,5(10)-triene-9,17-dione | intracellular | 1.14.14.12 | - | -
R09885 | 3-hydroxy-9,10-secoandrosta-1,3,5(10)-triene-9,17-dione <-> 9alpha-hydroxyandrosta-1,4-diene-3,17-dione | intracellular | - | - | -
androsta-1,4-diene-3,17-dione,NADH:oxygen oxidoreductase (9alpha-hydroxylating) | H2O + 9alpha-hydroxyandrosta-1,4-diene-3,17-dione + NAD(+) <-> H(+) + NADH(2-) + androsta-1,4-diene-3,17-dione + dioxygen | intracellular | 1.14.13.142 | - | -
androstenedione:acceptor Delta1-oxidoreductase | androstenedione + an oxidized electron acceptor <-> AH2 + androsta-1,4-diene-3,17-dione | intracellular | 1.3.99.4 | - | -

Subsystem: Steroid degradation